Isoprenoid Biosynthesis in Francisella tularensis subsp. tularensis SCHU S4
Subsystem of Francisella tularensis subsp. tularensis Schu 4 SEED model (ModelSEED/ProjectNotebooks), a genome-scale metabolic model of Francisella tularensis subsp. tularensis SCHU S4. It holds 3 reactions and 2 genes.

reaction | equation | compartment | EC | gene rule | PMID
MECDPDH | NADH + H+ + 2-C-methyl-D-erythritol2-4-cyclodiphosphate -> H2O + NAD + 1-Hydroxy-2-methyl-2-butenyl 4-diphosphate | cytosol | - | peg.172 | -
1-hydroxy-2-methyl-2-(E)-butenyl 4-diphosphate reductase (ipdp) | NADH + H+ + 1-Hydroxy-2-methyl-2-butenyl 4-diphosphate -> H2O + NAD + Isopentenyldiphosphate | cytosol | 1.17.1.2 | peg.349 | -
1-hydroxy-2-methyl-2-(E)-butenyl 4-diphosphate reductase (dmpp) | NADH + H+ + 1-Hydroxy-2-methyl-2-butenyl 4-diphosphate -> H2O + NAD + DMAPP | cytosol | 1.17.1.2 | peg.349 | -